A KEGG organism pathway
Organism: Pseudoalteromonas sp. MM1 (Prokaryotes > Bacteria > other Gammaproteobacteria > Pseudoalteromonas)
Derived from the reference map by orthology, which does not show that the pathway is active here.

Reaction sequence 1:
1. beta-D-Glucose 6-phosphate => D-Glucono-1,5-lactone 6-phosphate. beta-D-Glucose 6-phosphate + NADP+ <=> D-Glucono-1,5-lactone 6-phosphate + NADPH + H+ (R02736, EC 1.1.1.363, 1.1.1.49). Catalysed by glucose-6-phosphate 1-dehydrogenase: zwf (PspMM1_20640). Alternatively: beta-D-Glucose 6-phosphate + NAD+ <=> D-Glucono-1,5-lactone 6-phosphate + NADH + H+ (R10907, EC 1.1.1.363). Catalysed by glucose-6-phosphate 1-dehydrogenase: zwf.
2. D-Glucono-1,5-lactone 6-phosphate => 6-Phospho-D-gluconate. D-Glucono-1,5-lactone 6-phosphate + H2O <=> 6-Phospho-D-gluconate (R02035, EC 3.1.1.31). Catalysed by 6-phosphogluconolactonase: pgl (PspMM1_20630); 6-phosphogluconolactonase: PspMM1_18050.
3. 6-Phospho-D-gluconate => D-Ribulose 5-phosphate. 6-Phospho-D-gluconate + NADP+ <=> D-Ribulose 5-phosphate + CO2 + NADPH + H+ (R01528, EC 1.1.1.44). Catalysed by 6-phosphogluconate dehydrogenase: gnd (PspMM1_14930). Alternatively: 6-Phospho-D-gluconate + NAD+ <=> D-Ribulose 5-phosphate + CO2 + NADH + H+ (R10221, EC 1.1.1.343). Catalysed by 6-phosphogluconate dehydrogenase: gnd.
4. D-Ribulose 5-phosphate <=> D-Xylulose 5-phosphate (R01529, EC 5.1.3.1). Catalysed by ribulose-phosphate 3-epimerase: PspMM1_03340.
5. From the product of step 3: D-Ribulose 5-phosphate <=> D-Ribose 5-phosphate. D-Ribose 5-phosphate <=> D-Ribulose 5-phosphate (R01056, EC 5.3.1.6). Catalysed by ribose 5-phosphate isomerase A: rpiA (PspMM1_24790).
6. D-Ribose 5-phosphate + D-Xylulose 5-phosphate <=> Sedoheptulose 7-phosphate + D-Glyceraldehyde 3-phosphate. Sedoheptulose 7-phosphate + D-Glyceraldehyde 3-phosphate <=> D-Ribose 5-phosphate + D-Xylulose 5-phosphate (R01641, EC 2.2.1.1). Catalysed by transketolase: tktA (PspMM1_24750).
7. Sedoheptulose 7-phosphate + D-Glyceraldehyde 3-phosphate <=> D-Erythrose 4-phosphate + D-Fructose 6-phosphate (R08575, EC 2.2.1.2). Catalysed by transaldolase: tal (PspMM1_05990).
8. D-Erythrose 4-phosphate + D-Xylulose 5-phosphate <=> D-Fructose 6-phosphate + D-Glyceraldehyde 3-phosphate. D-Fructose 6-phosphate + D-Glyceraldehyde 3-phosphate <=> D-Erythrose 4-phosphate + D-Xylulose 5-phosphate (R01067, EC 2.2.1.1). Catalysed by transketolase: tktA.
9. D-Fructose 6-phosphate <=> alpha-D-Glucose 6-phosphate. alpha-D-Glucose 6-phosphate <=> D-Fructose 6-phosphate (R13199, EC 5.3.1.9). Catalysed by glucose-6-phosphate isomerase: pgi (PspMM1_20650).
10. alpha-D-Glucose 6-phosphate <=> beta-D-Glucose 6-phosphate (R02739, EC 5.3.1.9). Catalysed by glucose-6-phosphate isomerase: pgi.

Reaction sequence 2:
1. Acetyl-CoA + Oxaloacetate <=> Citrate. Citrate + CoA <=> Acetyl-CoA + H2O + Oxaloacetate (R00351, EC 2.3.3.1, 2.3.3.5). Catalysed by citrate synthase: gltA (PspMM1_17060); 2-methylcitrate synthase: prpC (PspMM1_13740).
2. Citrate => Isocitrate. Citrate <=> cis-Aconitate + H2O (R01325, EC 4.2.1.3). Catalysed by aconitate hydratase 2 / 2-methylisocitrate dehydratase: PspMM1_02020; aconitate hydratase A / 2-methylisocitrate dehydratase: PspMM1_01750. Then: Isocitrate <=> cis-Aconitate + H2O (R01900, EC 4.2.1.3). Catalysed by aconitate hydratase 2 / 2-methylisocitrate dehydratase: PspMM1_02020; aconitate hydratase A / 2-methylisocitrate dehydratase: PspMM1_01750. Alternatively: Citrate <=> Isocitrate (R01324, EC 4.2.1.3). Catalysed by aconitate hydratase 2 / 2-methylisocitrate dehydratase: PspMM1_02020; aconitate hydratase A / 2-methylisocitrate dehydratase: PspMM1_01750.
3. Isocitrate => 2-Oxoglutarate. Isocitrate + NADP+ <=> Oxalosuccinate + NADPH + H+ (R01899, EC 1.1.1.42). Catalysed by isocitrate dehydrogenase: PspMM1_17860, icd (PspMM1_18700). Then: Oxalosuccinate <=> 2-Oxoglutarate + CO2 (R00268, EC 1.1.1.42). Catalysed by isocitrate dehydrogenase: PspMM1_17860, icd. Alternatively: Isocitrate + NADP+ <=> 2-Oxoglutarate + CO2 + NADPH + H+ (R00267, EC 1.1.1.42). Catalysed by isocitrate dehydrogenase: PspMM1_17860, icd. Alternatively: Isocitrate + NAD+ <=> 2-Oxoglutarate + CO2 + NADH + H+ (R00709, EC 1.1.1.41). Catalysed by isocitrate dehydrogenase (NAD+): PspMM1_37110.
4. 2-Oxoglutarate + Enzyme N6-(lipoyl)lysine => [Dihydrolipoyllysine-residue succinyltransferase] S-succinyldihydrolipoyllysine. 2-Oxoglutarate + Thiamin diphosphate <=> 3-Carboxy-1-hydroxypropyl-ThPP + CO2 (R00621, EC 1.2.4.2). Catalysed by 2-oxoglutarate dehydrogenase E1 component: sucA (PspMM1_17010). Then: 3-Carboxy-1-hydroxypropyl-ThPP + Enzyme N6-(lipoyl)lysine <=> [Dihydrolipoyllysine-residue succinyltransferase] S-succinyldihydrolipoyllysine + Thiamin diphosphate (R03316, EC 1.2.4.2). Catalysed by 2-oxoglutarate dehydrogenase E1 component: sucA. Alternatively: 2-Oxoglutarate + Enzyme N6-(lipoyl)lysine <=> [Dihydrolipoyllysine-residue succinyltransferase] S-succinyldihydrolipoyllysine + CO2 (R01700, EC 1.2.4.2). Catalysed by 2-oxoglutarate dehydrogenase E1 component: sucA.
5. [Dihydrolipoyllysine-residue succinyltransferase] S-succinyldihydrolipoyllysine => Succinyl-CoA + Enzyme N6-(dihydrolipoyl)lysine. Succinyl-CoA + Enzyme N6-(dihydrolipoyl)lysine <=> CoA + [Dihydrolipoyllysine-residue succinyltransferase] S-succinyldihydrolipoyllysine (R02570, EC 2.3.1.61). Catalysed by 2-oxoglutarate dehydrogenase E2 component (dihydrolipoamide succinyltransferase): sucB (PspMM1_17000).
6. Enzyme N6-(dihydrolipoyl)lysine => Enzyme N6-(lipoyl)lysine. Enzyme N6-(dihydrolipoyl)lysine + NAD+ <=> Enzyme N6-(lipoyl)lysine + NADH + H+ (R07618, EC 1.8.1.4). Catalysed by dihydrolipoyl dehydrogenase: PspMM1_23840, lpdA (PspMM1_28070).
7. Succinyl-CoA <=> Succinate. ATP + Succinate + CoA <=> ADP + Orthophosphate + Succinyl-CoA (R00405, EC 6.2.1.5). Catalysed by succinyl-CoA synthetase alpha subunit: PspMM1_16980; succinyl-CoA synthetase beta subunit: sucC (PspMM1_16990).
8. Succinate <=> Fumarate. Quinone + Succinate <=> Hydroquinone + Fumarate (R02164, EC 1.3.5.1). Catalysed by succinate dehydrogenase flavoprotein subunit: sdhA (PspMM1_17030); succinate dehydrogenase iron-sulfur subunit: sdhB (PspMM1_17020); succinate dehydrogenase cytochrome b subunit: sdhC (PspMM1_17050); succinate dehydrogenase membrane anchor subunit: sdhD (PspMM1_17040).
9. Fumarate <=> (S)-Malate. (S)-Malate <=> Fumarate + H2O (R01082, EC 4.2.1.2). Catalysed by fumarate hydratase, class I: PspMM1_20400; fumarate hydratase, class II: fumC (PspMM1_00470).
10. (S)-Malate <=> Oxaloacetate. (S)-Malate + NAD+ <=> Oxaloacetate + NADH + H+ (R00342, EC 1.1.1.37). Catalysed by malate dehydrogenase: mdh (PspMM1_28000).

Reaction sequence 3:
1. Glycerone phosphate <=> D-Glyceraldehyde 3-phosphate. D-Glyceraldehyde 3-phosphate <=> Glycerone phosphate (R01015, EC 5.3.1.1). Catalysed by triosephosphate isomerase (TIM): tpiA (PspMM1_09900).
2. D-Glyceraldehyde 3-phosphate <=> 3-Phospho-D-glyceroyl phosphate. D-Glyceraldehyde 3-phosphate + Orthophosphate + NAD+ <=> 3-Phospho-D-glyceroyl phosphate + NADH + H+ (R01061, EC 1.2.1.12). Catalysed by glyceraldehyde 3-phosphate dehydrogenase (phosphorylating): gapB (PspMM1_12320), gapA_1 (PspMM1_14480).
3. 3-Phospho-D-glyceroyl phosphate <=> 3-Phospho-D-glycerate. ATP + 3-Phospho-D-glycerate <=> ADP + 3-Phospho-D-glyceroyl phosphate (R01512, EC 2.7.2.3). Catalysed by phosphoglycerate kinase: pgk (PspMM1_25500).
4. 3-Phospho-D-glycerate <=> 2-Phospho-D-glycerate. 2-Phospho-D-glycerate <=> 3-Phospho-D-glycerate (R01518, EC 5.4.2.12). Catalysed by 2,3-bisphosphoglycerate-independent phosphoglycerate mutase: gpmI (PspMM1_28300).
5. 2-Phospho-D-glycerate <=> Phosphoenolpyruvate. 2-Phospho-D-glycerate <=> Phosphoenolpyruvate + H2O (R00658, EC 4.2.1.11). Catalysed by enolase 1/2/3: eno (PspMM1_23990).
6. Phosphoenolpyruvate => Pyruvate. ATP + Pyruvate <=> ADP + Phosphoenolpyruvate (R00200, EC 2.7.1.40). Catalysed by pyruvate kinase: pykA (PspMM1_14920).

Reaction sequence 4:
1. Oxaloacetate + Propanoyl-CoA <=> 2-Methylcitrate. 2-Methylcitrate + CoA <=> Propanoyl-CoA + Oxaloacetate + H2O (R00931, EC 2.3.3.5). Catalysed by 2-methylcitrate synthase: prpC.
2. 2-Methylcitrate => 2-Methyl-trans-aconitate. 2-Methylcitrate <=> 2-Methyl-trans-aconitate + H2O (R11263, EC 4.2.1.117). Catalysed by 2-methylcitrate dehydratase (2-methyl-trans-aconitate forming): acnD (PspMM1_13750).
3. 2-Methyl-trans-aconitate <=> (Z)-But-2-ene-1,2,3-tricarboxylate (R11264, EC 5.3.3.-). Catalysed by 2-methylaconitate isomerase: PspMM1_13760.
4. (Z)-But-2-ene-1,2,3-tricarboxylate <=> (2S,3R)-3-Hydroxybutane-1,2,3-tricarboxylate. (2S,3R)-3-Hydroxybutane-1,2,3-tricarboxylate <=> (Z)-But-2-ene-1,2,3-tricarboxylate + H2O (R04425, EC 4.2.1.99). Catalysed by aconitate hydratase 2 / 2-methylisocitrate dehydratase: PspMM1_02020; aconitate hydratase A / 2-methylisocitrate dehydratase: PspMM1_01750.
5. (2S,3R)-3-Hydroxybutane-1,2,3-tricarboxylate <=> Succinate. (2S,3R)-3-Hydroxybutane-1,2,3-tricarboxylate <=> Pyruvate + Succinate (R00409, EC 4.1.3.30). Catalysed by isocitrate/methylisocitrate lyase: PspMM1_39260; methylisocitrate lyase: prpB (PspMM1_13730).
6. Succinate <=> Fumarate. Reaction R02164 (sdhA, sdhB, sdhC, sdhD), as in step 8 of reaction sequence 2.
7. Fumarate <=> (S)-Malate. Reaction R01082 (PspMM1_20400, fumC), as in step 9 of reaction sequence 2.
8. (S)-Malate <=> Oxaloacetate. Reaction R00342 (mdh), as in step 10 of reaction sequence 2.

Reaction sequence 5:
1. Acetyl-CoA + Oxaloacetate <=> Citrate. Reaction R00351 (gltA, prpC), as in step 1 of reaction sequence 2.
2. Citrate => cis-Aconitate. Reaction R01325 (PspMM1_02020, PspMM1_01750), as in step 2 of reaction sequence 2.
3. cis-Aconitate => Isocitrate. Reaction R01900 (PspMM1_02020, PspMM1_01750), as in step 2 of reaction sequence 2.
4. Isocitrate => Glyoxylate. Isocitrate <=> Succinate + Glyoxylate (R00479, EC 4.1.3.1). Catalysed by isocitrate/methylisocitrate lyase: PspMM1_39260.
5. Acetyl-CoA + Glyoxylate <=> (S)-Malate. (S)-Malate + CoA <=> Acetyl-CoA + H2O + Glyoxylate (R00472, EC 2.3.3.9). Catalysed by malate synthase: glcB (PspMM1_39250).
6. (S)-Malate <=> Oxaloacetate. Reaction R00342 (mdh), as in step 10 of reaction sequence 2.

Reaction sequence 6:
1. beta-D-Glucose 6-phosphate => D-Glucono-1,5-lactone 6-phosphate. Reaction R02736 (zwf), as in step 1 of reaction sequence 1.
2. D-Glucono-1,5-lactone 6-phosphate => 6-Phospho-D-gluconate. Reaction R02035 (pgl, PspMM1_18050), as in step 2 of reaction sequence 1.
3. 6-Phospho-D-gluconate => 2-Dehydro-3-deoxy-6-phospho-D-gluconate. 6-Phospho-D-gluconate <=> 2-Dehydro-3-deoxy-6-phospho-D-gluconate + H2O (R02036, EC 4.2.1.12). Catalysed by phosphogluconate dehydratase: edd (PspMM1_14460).
4. 2-Dehydro-3-deoxy-6-phospho-D-gluconate <=> D-Glyceraldehyde 3-phosphate + Pyruvate (R05605, EC 4.1.2.14). Catalysed by 2-dehydro-3-deoxyphosphogluconate aldolase / (4S)-4-hydroxy-2-oxoglutarate aldolase: kgdA (PspMM1_13990), PspMM1_14470, kdgA (PspMM1_18370), eda (PspMM1_21140).

Reaction sequence 7:
1. Glycine + Lipoylprotein <=> [Protein]-S8-aminomethyldihydrolipoyllysine + CO2 (R03425, EC 1.4.4.2). Catalysed by glycine cleavage system P protein (glycine dehydrogenase): gcvP (PspMM1_26570).
2. [Protein]-S8-aminomethyldihydrolipoyllysine + Tetrahydrofolate <=> Dihydrolipoylprotein + 5,10-Methylenetetrahydrofolate + Ammonia (R04125, EC 2.1.2.10). Catalysed by glycine cleavage system T protein (aminomethyltransferase): gcvT (PspMM1_26590).
3. Dihydrolipoylprotein => Lipoylprotein. Dihydrolipoylprotein + NAD+ <=> Lipoylprotein + NADH + H+ (R03815, EC 1.8.1.4). Catalysed by dihydrolipoyl dehydrogenase: PspMM1_23840, lpdA.
4. From the substrate of step 2: Glycine + Tetrahydrofolate => Ammonia + 5,10-Methylenetetrahydrofolate. Glycine + Tetrahydrofolate + NAD+ <=> 5,10-Methylenetetrahydrofolate + Ammonia + CO2 + NADH + H+ (R01221, EC 1.4.1.27). Catalysed by glycine cleavage system P protein (glycine dehydrogenase): gcvP; dihydrolipoyl dehydrogenase: PspMM1_23840, lpdA; glycine cleavage system T protein (aminomethyltransferase): gcvT; glycine cleavage system H protein: gcvH (PspMM1_26580).

Reaction sequence 8:
1. 3-Phospho-D-glycerate => 3-Phosphonooxypyruvate. 3-Phospho-D-glycerate + NAD+ <=> 3-Phosphonooxypyruvate + NADH + H+ (R01513, EC 1.1.1.95). Catalysed by D-3-phosphoglycerate dehydrogenase / 2-oxoglutarate reductase: serA (PspMM1_24800).
2. 3-Phosphonooxypyruvate => O-Phospho-L-serine. O-Phospho-L-serine + 2-Oxoglutarate <=> 3-Phosphonooxypyruvate + L-Glutamate (R04173, EC 2.6.1.52). Catalysed by phosphoserine aminotransferase: serC (PspMM1_15140).
3. O-Phospho-L-serine => L-Serine. O-Phospho-L-serine + H2O <=> L-Serine + Orthophosphate (R00582, EC 3.1.3.3). Catalysed by phosphoserine phosphatase: PspMM1_24840.

Reaction sequence 9:
1. L-Serine => O-Acetyl-L-serine. L-Serine + Acetyl-CoA <=> O-Acetyl-L-serine + CoA (R00586, EC 2.3.1.30). Catalysed by serine O-acetyltransferase: cysE (PspMM1_24980).
2. O-Acetyl-L-serine + Hydrogen sulfide => L-Cysteine. O-Acetyl-L-serine + Hydrogen sulfide <=> L-Cysteine + Acetate (R00897, EC 2.5.1.47). Catalysed by cysteine synthase: cysK (PspMM1_12190).

Reaction sequence 10:
1. Acetyl-CoA <=> Acetyl phosphate. Acetyl-CoA + Orthophosphate <=> CoA + Acetyl phosphate (R00230, EC 2.3.1.8). Catalysed by phosphate acetyltransferase: PspMM1_14180.
2. Acetyl phosphate <=> Acetate. ATP + Acetate <=> ADP + Acetyl phosphate (R00315, EC 2.7.2.1). Catalysed by acetate kinase: ackA (PspMM1_14190).

Reaction sequence 11 (genes listed for only part of it):
1. CO2 + D-Ribulose 1,5-bisphosphate => 3-Phospho-D-glycerate. Reaction R00024. No gene is listed for this step.
2. 3-Phospho-D-glycerate <=> 3-Phospho-D-glyceroyl phosphate. Reaction R01512 (pgk), as in step 3 of reaction sequence 3.
3. 3-Phospho-D-glyceroyl phosphate <=> D-Glyceraldehyde 3-phosphate. Reaction R01061 (gapB, gapA_1), as in step 2 of reaction sequence 3.
4. D-Glyceraldehyde 3-phosphate <=> Glycerone phosphate. Reaction R01015 (tpiA), as in step 1 of reaction sequence 3.
5. D-Glyceraldehyde 3-phosphate + Glycerone phosphate <=> D-Fructose 1,6-bisphosphate. D-Fructose 1,6-bisphosphate <=> Glycerone phosphate + D-Glyceraldehyde 3-phosphate (R01068, EC 4.1.2.13). Catalysed by fructose-bisphosphate aldolase, class II: PspMM1_21130, fba (PspMM1_25490), PspMM1_38340.
6. D-Fructose 1,6-bisphosphate => D-Fructose 6-phosphate. D-Fructose 1,6-bisphosphate + H2O <=> D-Fructose 6-phosphate + Orthophosphate (R00762, EC 3.1.3.11). Catalysed by fructose-1,6-bisphosphatase I: fbp_1 (PspMM1_21120), fbp_2 (PspMM1_27560), fbp_3 (PspMM1_38330).
7. D-Fructose 6-phosphate + D-Glyceraldehyde 3-phosphate <=> D-Erythrose 4-phosphate + D-Xylulose 5-phosphate. Reaction R01067 (tktA), as in step 8 of reaction sequence 1.
8. D-Erythrose 4-phosphate + Glycerone phosphate => Sedoheptulose 1,7-bisphosphate. Sedoheptulose 1,7-bisphosphate <=> Glycerone phosphate + D-Erythrose 4-phosphate (R01829, EC 4.1.2.13). Catalysed by fructose-bisphosphate aldolase, class II: PspMM1_21130, fba, PspMM1_38340.
9. From the product of step 7: D-Erythrose 4-phosphate + D-Fructose 6-phosphate <=> Sedoheptulose 7-phosphate + D-Glyceraldehyde 3-phosphate. Reaction R08575 (tal), as in step 7 of reaction sequence 1.
10. From the product of step 8: Sedoheptulose 1,7-bisphosphate => Sedoheptulose 7-phosphate. Reaction R01845. No gene is listed for this step.
11. Sedoheptulose 7-phosphate + D-Glyceraldehyde 3-phosphate <=> D-Ribose 5-phosphate + D-Xylulose 5-phosphate. Reaction R01641 (tktA), as in step 6 of reaction sequence 1.
12. D-Ribose 5-phosphate <=> D-Ribulose 5-phosphate. Reaction R01056 (rpiA), as in step 5 of reaction sequence 1.
13. From the product of step 11: D-Xylulose 5-phosphate <=> D-Ribulose 5-phosphate. Reaction R01529 (PspMM1_03340), as in step 4 of reaction sequence 1.
14. D-Ribulose 5-phosphate => D-Ribulose 1,5-bisphosphate. ATP + D-Ribulose 5-phosphate <=> ADP + D-Ribulose 1,5-bisphosphate (R01523, EC 2.7.1.19). Catalysed by phosphoribulokinase: PspMM1_26820.

Reaction sequence 12 (genes listed for only part of it):
1. Glycine => L-Serine. 5,10-Methylenetetrahydrofolate + Glycine + H2O <=> Tetrahydrofolate + L-Serine (R00945, EC 2.1.2.1). Catalysed by glycine hydroxymethyltransferase: glyA (PspMM1_07520).
2. L-Serine => Hydroxypyruvate. Reaction R00588. No gene is listed for this step.
3. Hydroxypyruvate => D-Glycerate. D-Glycerate + NAD+ <=> Hydroxypyruvate + NADH + H+ (R01388, EC 1.1.1.29). Catalysed by glycerate dehydrogenase: PspMM1_05380.
4. D-Glycerate => 2-Phospho-D-glycerate. D-Glycerate + ATP <=> 2-Phospho-D-glycerate + ADP (R08572, EC 2.7.1.165). Catalysed by glycerate 2-kinase: PspMM1_27790.
5. 2-Phospho-D-glycerate <=> Phosphoenolpyruvate. Reaction R00658 (eno), as in step 5 of reaction sequence 3.
6. Phosphoenolpyruvate => Oxaloacetate. Orthophosphate + Oxaloacetate <=> H2O + Phosphoenolpyruvate + CO2 (R00345, EC 4.1.1.31). Catalysed by phosphoenolpyruvate carboxylase: ppc (PspMM1_35270).
7. Oxaloacetate <=> (S)-Malate. Reaction R00342 (mdh), as in step 10 of reaction sequence 2.
8. (S)-Malate => L-Malyl-CoA. Reaction R01256. No gene is listed for this step.
9. L-Malyl-CoA <=> Glyoxylate. Reaction R00473. No gene is listed for this step.
10. Glyoxylate => Glycine. Reaction R00588. No gene is listed for this step.

Further reactions:
  Acetyl-CoA => Malonyl-CoA. ATP + Acetyl-CoA + HCO3- <=> ADP + Orthophosphate + Malonyl-CoA (R00742, EC 6.4.1.2). Catalysed by acetyl-CoA carboxylase, biotin carboxylase subunit: PspMM1_29270; acetyl-CoA carboxylase carboxyl transferase subunit alpha: accA (PspMM1_21860); acetyl-CoA carboxylase carboxyl transferase subunit beta: accD (PspMM1_22440); acetyl-CoA carboxylase biotin carboxyl carrier protein: accB (PspMM1_29280).
  3-Hydroxypropionyl-CoA => Propenoyl-CoA. 3-Hydroxypropionyl-CoA <=> Propenoyl-CoA + H2O (R03045, EC 4.2.1.17). Catalysed by 3-hydroxyacyl-CoA dehydrogenase / enoyl-CoA hydratase / 3-hydroxybutyryl-CoA epimerase: fadJ (PspMM1_10360); 3-hydroxyacyl-CoA dehydrogenase / enoyl-CoA hydratase / 3-hydroxybutyryl-CoA epimerase / enoyl-CoA isomerase: fadB (PspMM1_00110).
  Crotonoyl-CoA <=> (S)-3-Hydroxybutanoyl-CoA. (S)-3-Hydroxybutanoyl-CoA <=> Crotonoyl-CoA + H2O (R03026, EC 4.2.1.17). Catalysed by 3-hydroxyacyl-CoA dehydrogenase / enoyl-CoA hydratase / 3-hydroxybutyryl-CoA epimerase: fadJ; 3-hydroxyacyl-CoA dehydrogenase / enoyl-CoA hydratase / 3-hydroxybutyryl-CoA epimerase / enoyl-CoA isomerase: fadB.
  (S)-3-Hydroxybutanoyl-CoA <=> Acetoacetyl-CoA. (S)-3-Hydroxybutanoyl-CoA + NAD+ <=> Acetoacetyl-CoA + NADH + H+ (R01975, EC 1.1.1.35). Catalysed by 3-hydroxyacyl-CoA dehydrogenase / enoyl-CoA hydratase / 3-hydroxybutyryl-CoA epimerase: fadJ; 3-hydroxyacyl-CoA dehydrogenase / enoyl-CoA hydratase / 3-hydroxybutyryl-CoA epimerase / enoyl-CoA isomerase: fadB.
  Acetoacetyl-CoA <=> Acetyl-CoA. 2 Acetyl-CoA <=> CoA + Acetoacetyl-CoA (R00238, EC 2.3.1.9). Catalysed by acetyl-CoA C-acetyltransferase: ivdA (PspMM1_15480).
  Pyruvate => Phosphoenolpyruvate. ATP + Pyruvate + H2O <=> AMP + Phosphoenolpyruvate + Orthophosphate (R00199, EC 2.7.9.2). Catalysed by pyruvate, water dikinase: ppsA (PspMM1_37960).
  alpha-D-Glucose => alpha-D-Glucose 6-phosphate. ATP + alpha-D-Glucose <=> ADP + alpha-D-Glucose 6-phosphate (R01786, EC 2.7.1.2). Catalysed by glucokinase: PspMM1_14440.
  Hydrogen peroxide => Oxygen. 2 Hydrogen peroxide <=> Oxygen + 2 H2O (R00009, EC 1.11.1.6). Catalysed by catalase: PspMM1_26320, PspMM1_34230.
  D-Glycerate => 3-Phospho-D-glycerate. ATP + D-Glycerate <=> ADP + 3-Phospho-D-glycerate (R01514, EC 2.7.1.31). Catalysed by D-glycerate 3-kinase: PspMM1_36080.
  (S)-Malate <=> Pyruvate. (S)-Malate + NAD+ <=> Pyruvate + CO2 + NADH + H+ (R00214, EC 1.1.1.38). Catalysed by malate dehydrogenase (oxaloacetate-decarboxylating): maeA (PspMM1_16160).
  Acetate => Acetyl-CoA. ATP + Acetate + CoA <=> AMP + Diphosphate + Acetyl-CoA (R00235, EC 6.2.1.1). Catalysed by acetyl-CoA synthetase: acsA (PspMM1_24490).
  10-Formyltetrahydrofolate => 5,10-Methenyltetrahydrofolate. 5,10-Methenyltetrahydrofolate + H2O <=> 10-Formyltetrahydrofolate + H+ (R01655, EC 3.5.4.9). Catalysed by methylenetetrahydrofolate dehydrogenase (NADP+) / methenyltetrahydrofolate cyclohydrolase: folD (PspMM1_22330).
  5,10-Methenyltetrahydrofolate => 5,10-Methylenetetrahydrofolate. 5,10-Methylenetetrahydrofolate + NADP+ <=> 5,10-Methenyltetrahydrofolate + NADPH (R01220, EC 1.5.1.5). Catalysed by methylenetetrahydrofolate dehydrogenase (NADP+) / methenyltetrahydrofolate cyclohydrolase: folD.
  3-Oxopropanoate => Acetyl-CoA. 3-Oxopropanoate + CoA + NAD+ <=> Acetyl-CoA + CO2 + NADH + H+ (R00705, EC 1.2.1.18, 1.2.1.27). Catalysed by malonate-semialdehyde dehydrogenase (acetylating) / methylmalonate-semialdehyde dehydrogenase: ivdB (PspMM1_15490).
  3-Oxopropanoate => Acetyl-CoA. 3-Oxopropanoate + CoA + NADP+ <=> Acetyl-CoA + CO2 + NADPH + H+ (R00706, EC 1.2.1.18). Catalysed by malonate-semialdehyde dehydrogenase (acetylating) / methylmalonate-semialdehyde dehydrogenase: ivdB.
  2-Dehydro-3-deoxy-D-gluconate => 2-Dehydro-3-deoxy-6-phospho-D-gluconate. ATP + 2-Dehydro-3-deoxy-D-gluconate <=> ADP + 2-Dehydro-3-deoxy-6-phospho-D-gluconate (R01541, EC 2.7.1.45). Catalysed by 2-dehydro-3-deoxygluconokinase: kdgK (PspMM1_18180), PspMM1_21150.
  Oxaloacetate => Phosphoenolpyruvate. ATP + Oxaloacetate <=> ADP + Phosphoenolpyruvate + CO2 (R00341, EC 4.1.1.49). Catalysed by phosphoenolpyruvate carboxykinase (ATP): pckA (PspMM1_29630).
  (S)-Malate <=> Pyruvate + CO2. (S)-Malate + NADP+ <=> Pyruvate + CO2 + NADPH + H+ (R00216, EC 1.1.1.40). Catalysed by malate dehydrogenase (oxaloacetate-decarboxylating)(NADP+): PspMM1_03180.
  D-Ribose 5-phosphate <=> 5-Phospho-alpha-D-ribose 1-diphosphate. ATP + D-Ribose 5-phosphate <=> AMP + 5-Phospho-alpha-D-ribose 1-diphosphate (R01049, EC 2.7.6.1). Catalysed by ribose-phosphate pyrophosphokinase: prs_1 (PspMM1_21580), prs_2 (PspMM1_26270).
  Pyruvate => Acetyl-CoA. Pyruvate + CoA + NAD+ <=> Acetyl-CoA + CO2 + NADH + H+ (R00209, EC 1.2.1.104). Catalysed by pyruvate dehydrogenase E1 component: PspMM1_28090; dihydrolipoyl dehydrogenase: PspMM1_23840, lpdA; pyruvate dehydrogenase E2 component (dihydrolipoyllysine-residue acetyltransferase): PspMM1_28080.
  Crotonoyl-CoA => Butanoyl-CoA. Butanoyl-CoA + NAD+ <=> Crotonoyl-CoA + NADH + H+ (R01171, EC 1.3.1.44). Catalysed by enoyl-[acyl-carrier protein] reductase / trans-2-enoyl-CoA reductase (NAD+): fabV (PspMM1_08720).
  2-Oxoglutarate => Succinyl-CoA. 2-Oxoglutarate + CoA + NAD+ <=> Succinyl-CoA + CO2 + NADH + H+ (R08549, EC 1.2.1.105). Catalysed by 2-oxoglutarate dehydrogenase E1 component: sucA; dihydrolipoyl dehydrogenase: PspMM1_23840, lpdA; 2-oxoglutarate dehydrogenase E2 component (dihydrolipoamide succinyltransferase): sucB.
  alpha-D-Glucose 6-phosphate <=> beta-D-Fructose 6-phosphate (R02740, EC 5.3.1.9). Catalysed by glucose-6-phosphate isomerase: pgi.
  L-Serine => Ammonia + Pyruvate. L-Serine <=> Pyruvate + Ammonia (R00220, EC 4.3.1.17, 4.3.1.19). Catalysed by L-serine dehydratase: sdaA (PspMM1_20430); threonine dehydratase: ilvA (PspMM1_02740).
  Formaldehyde => Formate. S-Formylglutathione + H2O <=> Formate + Glutathione (R00527, EC 3.1.2.12). Catalysed by S-formylglutathione hydrolase: PspMM1_14720.
  Formaldehyde => Formate. S-(Hydroxymethyl)glutathione + NAD+ <=> S-Formylglutathione + NADH + H+ (R06983, EC 1.1.1.284). Catalysed by S-(hydroxymethyl)glutathione dehydrogenase / alcohol dehydrogenase: frmA (PspMM1_14730).
  D-Glucono-1,5-lactone => D-Gluconic acid. D-Glucono-1,5-lactone + H2O <=> D-Gluconic acid (R01519, EC 3.1.1.17). Catalysed by gluconolactonase: gnl (PspMM1_18490).

Name of this pathway: Carbon metabolism - Pseudoalteromonas sp. MM1
KEGG pathway psmm01200
Class: Pathway map

Carbon metabolism is the most basic aspect of life. This map presents an overall view of central carbon metabolism, where the number of carbons is shown for each compound denoted by a circle, excluding a cofactor (CoA, CoM, THF, or THMPT) that is replaced by an asterisk. The map contains carbon utilization pathways of glycolysis (map00010), pentose phosphate pathway (map00030), and citrate cycle (map00020), and six known carbon fixation pathways (map00710 and map00720) as well as some pathways of methane metabolism (map00680). The six carbon fixation pathways are: (1) reductive pentose phosphate cycle (Calvin cycle) in plants and cyanobacteria that perform oxygenic photosynthesis, (2) reductive citrate cycle in photosynthetic green sulfur bacteria and some chemolithoautotrophs, (3) 3-hydroxypropionate bi-cycle in photosynthetic green nonsulfur bacteria, two variants of 4-hydroxybutyrate pathways in Crenarchaeota called (4) hydroxypropionate-hydroxybutyrate cycle and (5) dicarboxylate-hydroxybutyrate cycle, and (6) reductive acetyl-CoA pathway in methanogenic bacteria.

Modules complete in this genome:
  Serine biosynthesis, glycerate-3P => serine (M00020)
  Cysteine biosynthesis, serine => cysteine (M00021)
  Citrate cycle, first carbon oxidation, oxaloacetate => 2-oxoglutarate (M00010)
  Citrate cycle, second carbon oxidation, 2-oxoglutarate => oxaloacetate (M00011)
  Glyoxylate cycle (M00012)
  Glycolysis, core module involving three-carbon compounds (M00002)
  Pentose phosphate pathway (Pentose phosphate cycle) (M00004)
  PRPP biosynthesis, ribose-5P => PRPP (M00005)
  Pentose phosphate pathway, oxidative phase, glucose-6P => ribulose-5P (M00006)
  Pentose phosphate pathway, non-oxidative phase, fructose-6P => ribose-5P (M00007)
  Entner-Doudoroff pathway, glucose-6P => glyceraldehyde-3P + pyruvate (M00008)
  Citrate cycle (TCA cycle, Krebs cycle) (M00009)
  Glycine cleavage system (M00621)
  Phosphate acetyltransferase-acetate kinase pathway, acetyl-CoA => acetate (M00579)
  CAM (Crassulacean acid metabolism), dark (M00168)
  Pyruvate oxidation, pyruvate => acetyl-CoA (M00307)
  Methylcitrate cycle (M00982)
